AGORA2 Actinomyces massiliensis 4401292: Transport, extracellular
Organism: Actinomyces massiliensis 4401292
131 reactions and 74 genes.

1. meso-2,6-Diaminoheptanedioate transport via proton symport, reversible
   meso-2,6-Diaminoheptanedioate [extracellular space] + H+ [extracellular space] ⇌ meso-2,6-Diaminoheptanedioate [cytosol] + H+ [cytosol]

2. 4-Hydroxybenzoate transport via proton symport
   4-hydroxybenzoate [extracellular space] + H+ [extracellular space] ⇌ 4-hydroxybenzoate [cytosol] + H+ [cytosol]

3. N-Acetyl-D-glucosamine transport via PEP:Pyr PTS, EC 2.7.1.69
   N-acetyl-D-glucosamine [extracellular space] + Phosphoenolpyruvate [cytosol] → N-acetyl-D-glucosamine 6-phosphate(2-) [cytosol] + Pyruvate [cytosol]
   Genes: W5W_RS0107090 and W5W_RS0107090 and W5W_RS0107065 and unknown gene

4. acetate transporter
   Acetate [extracellular space] ⇌ Acetate [cytosol]

5. Adenosylcobalamin transport via ABC system
   Adenosylcobalamin [extracellular space] + ATP [cytosol] + H2O [cytosol] → Adenosylcobalamin [cytosol] + ADP [cytosol] + H+ [cytosol] + phosphate [cytosol]
   Genes: unknown genes and W5W_RS0101445

6. L-alanyl-L-aspartate transport via ABC system
   L-alanyl-L-aspartate [extracellular space] + ATP [cytosol] + H2O [cytosol] → ADP [cytosol] + L-alanyl-L-aspartate [cytosol] + H+ [cytosol] + phosphate [cytosol]
   Genes: W5W_RS0111525 or W5W_RS0111530 or W5W_RS0112460 or W5W_RS0110065

7. L-alanyl-L-glutamine transport via ABC system
   L-alanyl-L-glutamine [extracellular space] + ATP [cytosol] + H2O [cytosol] → ADP [cytosol] + L-alanyl-L-glutamine [cytosol] + H+ [cytosol] + phosphate [cytosol]
   Genes: W5W_RS0111525 or W5W_RS0111530 or W5W_RS0112460 or W5W_RS0110065

8. L-alanyl-L-glutamate transport via ABC system
   L-alanyl-L-glutamate [extracellular space] + ATP [cytosol] + H2O [cytosol] → ADP [cytosol] + L-alanyl-L-glutamate [cytosol] + H+ [cytosol] + phosphate [cytosol]
   Genes: W5W_RS0111525 or W5W_RS0111530 or W5W_RS0112460 or W5W_RS0110065

9. L-alanylglycine transport via ABC system
   L-alanylglycine [extracellular space] + ATP [cytosol] + H2O [cytosol] → ADP [cytosol] + L-alanylglycine [cytosol] + H+ [cytosol] + phosphate [cytosol]
   Genes: W5W_RS0111525 or W5W_RS0111530 or W5W_RS0112460 or W5W_RS0110065

10. L-alanyl-L-histidine transport via ABC system
   L-alanyl-L-histidine [extracellular space] + ATP [cytosol] + H2O [cytosol] → ADP [cytosol] + L-alanyl-L-histidine [cytosol] + H+ [cytosol] + phosphate [cytosol]
   Genes: W5W_RS0111525 or W5W_RS0111530 or W5W_RS0112460 or W5W_RS0110065

11. L-alanyl-L-leucine transport via ABC system
   L-alanyl-L-leucine [extracellular space] + ATP [cytosol] + H2O [cytosol] → ADP [cytosol] + L-alanyl-L-leucine [cytosol] + H+ [cytosol] + phosphate [cytosol]
   Genes: W5W_RS0111525 or W5W_RS0111530 or W5W_RS0112460 or W5W_RS0110065

12. L-alanyl-L-threonine transport via ABC system
   L-alanyl-L-threonine [extracellular space] + ATP [cytosol] + H2O [cytosol] → ADP [cytosol] + L-alanyl-L-threonine [cytosol] + H+ [cytosol] + phosphate [cytosol]
   Genes: W5W_RS0111525 or W5W_RS0111530 or W5W_RS0112460 or W5W_RS0110065

13. Alanine-Sodium symporter
   L-alanine [extracellular space] + Sodium [extracellular space] ⇌ L-alanine [cytosol] + Sodium [cytosol]
   Genes: W5W_RS0111350 or W5W_RS0111365

14. Allatoin transport in via proton symport
   Allantoin [extracellular space] + H+ [extracellular space] ⇌ Allantoin [cytosol] + H+ [cytosol]
   Genes: W5W_RS0102670 or W5W_RS0102625

15. arbutin transport via PEP:Pyr PTS
   Arbutin [extracellular space] + Phosphoenolpyruvate [cytosol] → Arbutin 6-phosphate [cytosol] + Pyruvate [cytosol]
   Genes: W5W_RS0110635 and W5W_RS0110635 and unknown gene and W5W_RS0110635 and W5W_RS0107065

16. L-arabinose transport via ABC system, EC 3.6.3.17
   L-arabinose [extracellular space] + ATP [cytosol] + H2O [cytosol] → ADP [cytosol] + L-arabinose [cytosol] + H+ [cytosol] + phosphate [cytosol]
   Genes: W5W_RS0108515 and unknown genes

17. L-asparagine reversible transport via proton symport
   L-asparagine [extracellular space] + H+ [extracellular space] ⇌ L-asparagine [cytosol] + H+ [cytosol]

18. Biotin transport via ABC system
   ATP [cytosol] + Biotin [extracellular space] + H2O [cytosol] → ADP [cytosol] + Biotin [cytosol] + H+ [cytosol] + phosphate [cytosol]
   Genes: W5W_RS0112445

19. Calcium transport via proton antiport, irreversible
   calcium(2+) [extracellular space] + H+ [cytosol] → calcium(2+) [cytosol] + H+ [extracellular space]

20. Cob(1)alamin transport via ABC system, EC 3.6.3.33
   ATP [cytosol] + Cob(I)alamin [extracellular space] + H2O [cytosol] → ADP [cytosol] + Cob(I)alamin [cytosol] + H+ [cytosol] + phosphate [cytosol]
   Genes: W5W_RS0101445 and unknown genes

21. Cob(II)alamin transport via ABC system
   ATP [cytosol] + Cob(II)alamin [extracellular space] + H2O [cytosol] → ADP [cytosol] + Cob(II)alamin [cytosol] + H+ [cytosol] + phosphate [cytosol]
   Genes: unknown genes and W5W_RS0101445

22. cadmium transport out via ABC system, EC 3.6.3.3, 3.6.3.46
   ATP [cytosol] + Cadmium [cytosol] + H2O [cytosol] → ADP [cytosol] + Cadmium [extracellular space] + H+ [cytosol] + phosphate [cytosol]
   Genes: W5W_RS0102000 or W5W_RS0112315 or W5W_RS0107785

23. cadmium transport out via antiport, reversible
   Cadmium [cytosol] + H+ [extracellular space] + potassium [extracellular space] ⇌ Cadmium [extracellular space] + H+ [cytosol] + potassium [cytosol]
   Genes: W5W_RS0106885

24. potassium transport via uniport reversible (facilitated diffusion)
   potassium [extracellular space] ⇌ potassium [cytosol]

25. potassium proton antiporter irreversible
   H+ [extracellular space] + potassium [cytosol] → H+ [cytosol] + potassium [extracellular space]
   Genes: W5W_RS0105570 or (W5W_RS0110440 or W5W_RS0105550 or W5W_RS0110435)

26. Zinc transport out via antiport
   H+ [extracellular space] + potassium [extracellular space] + Zinc [cytosol] ⇌ H+ [cytosol] + potassium [cytosol] + Zinc [extracellular space]
   Genes: W5W_RS0106885

27. zinc transport via ABC system, EC 3.6.3.5
   ATP [cytosol] + H2O [cytosol] + Zinc [extracellular space] → ADP [cytosol] + H+ [cytosol] + phosphate [cytosol] + Zinc [cytosol]
   Genes: (W5W_RS0110730 or W5W_RS0106805) and W5W_RS0110740 and W5W_RS0110735

28. L-cysteinylglycine transport via ABC system
   ATP [cytosol] + L-cysteinylglycine [extracellular space] + H2O [cytosol] → ADP [cytosol] + L-cysteinylglycine [cytosol] + H+ [cytosol] + phosphate [cytosol]
   Genes: W5W_RS0111525 or W5W_RS0111530 or W5W_RS0112460 or W5W_RS0110065

29. choline transport via proton symport, reversible
   Choline [extracellular space] + H+ [extracellular space] ⇌ Choline [cytosol] + H+ [cytosol]
   Genes: W5W_RS0101420

30. CO2 Transporter via Diffusion
   CO2 [extracellular space] ⇌ CO2 [cytosol]

31. cobalt transport in/out via permease (no H+)
   Co2+ [cytosol] ⇌ Co2+ [extracellular space]
   Genes: W5W_RS0108195

32. cytosine transport inout via proton symporter
   cytosine [extracellular space] + H+ [extracellular space] ⇌ cytosine [cytosol] + H+ [cytosol]
   Genes: W5W_RS0102670 or W5W_RS0102625

33. D-Alanine Transport via Proton Symport
   D-alanine [extracellular space] + H+ [extracellular space] ⇌ D-alanine [cytosol] + H+ [cytosol]
   Genes: W5W_RS0102075 or (W5W_RS0102075 and unknown gene)

34. Dextrin uptake via ABC transporter
   ATP [cytosol] + Dextrin [extracellular space] + H2O [cytosol] → ADP [cytosol] + Dextrin [cytosol] + H+ [cytosol] + phosphate [cytosol]

35. d_Serine transport via proton symport
   H+ [extracellular space] + D-serine [extracellular space] ⇌ H+ [cytosol] + D-serine [cytosol]
   Genes: W5W_RS0102075

36. D-Lactate Transport via Proton Symport
   H+ [extracellular space] + D-lactate [extracellular space] ⇌ H+ [cytosol] + D-lactate [cytosol]

37. iron (II) transport via ABC system
   ATP [cytosol] + Fe2+ [extracellular space] + H2O [cytosol] → ADP [cytosol] + Fe2+ [cytosol] + H+ [cytosol] + phosphate [cytosol]
   Genes: W5W_RS0101035

38. iron (III) transport via ABC system, EC 3.6.3.30
   ATP [cytosol] + Fe3+ [extracellular space] + H2O [cytosol] → ADP [cytosol] + Fe3+ [cytosol] + H+ [cytosol] + phosphate [cytosol]

39. iron III transport
   Fe3+ [extracellular space] → Fe3+ [cytosol]
   Genes: W5W_RS0104345 and W5W_RS0104350

40. Folate Transport via Proton Symport
   Folate [extracellular space] + H+ [extracellular space] ⇌ Folate [cytosol] + H+ [cytosol]

41. formate transport via diffusion
   Formate [extracellular space] ⇌ Formate [cytosol]

42. D-fructose transport via PEP:Pyr PTS
   D-Fructose [extracellular space] + Phosphoenolpyruvate [cytosol] → D-Fructose 1-phosphate [cytosol] + Pyruvate [cytosol]
   Genes: W5W_RS0107065 and W5W_RS0104525 and unknown gene and W5W_RS0104525 and W5W_RS0104525

43. fumarate irreversible transport via symport
   Fumarate [extracellular space] + H+ [extracellular space] → Fumarate [cytosol] + H+ [cytosol]

44. Galactitol transport via PEP:Pyr PTS
   galactitol [extracellular space] + Phosphoenolpyruvate [cytosol] → Galactitol 1-phosphate [cytosol] + Pyruvate [cytosol]
   Genes: unknown gene and W5W_RS0107065 and unknown genes

45. D-galactose transport via ABC system, EC 3.6.3.17
   ATP [cytosol] + D-Galactose [extracellular space] + H2O [cytosol] → ADP [cytosol] + D-Galactose [cytosol] + H+ [cytosol] + phosphate [cytosol]

46. Galactose Transport (Uniport)
   D-Galactose [extracellular space] ⇌ D-Galactose [cytosol]

47. D-glucosamine transport via PEP:Pyr PTS
   D-Glucosamine [extracellular space] + Phosphoenolpyruvate [cytosol] → D-Glucosamine 6-phosphate [cytosol] + Pyruvate [cytosol]
   Genes: W5W_RS0107065 and unknown gene

48. D-glucose transport via ABC system, EC 3.6.3.17
   ATP [cytosol] + D-glucose [extracellular space] + H2O [cytosol] → ADP [cytosol] + D-glucose [cytosol] + H+ [cytosol] + phosphate [cytosol]
   Genes: unknown genes and W5W_RS0108515

49. D-glucose transport via PEP:Pyr PTS
   D-glucose [extracellular space] + Phosphoenolpyruvate [cytosol] → D-Glucose 6-phosphate [cytosol] + Pyruvate [cytosol]
   Genes: W5W_RS0107065 and unknown genes

50. L-glutamine transport via ABC system, EC 3.6.3.21
   ATP [cytosol] + L-glutamine [extracellular space] + H2O [cytosol] → ADP [cytosol] + L-glutamine [cytosol] + H+ [cytosol] + phosphate [cytosol]
   Genes: unknown genes and W5W_RS0108295

51. L-glutamate transport via proton symport, reversible
   L-glutamate [extracellular space] + H+ [extracellular space] ⇌ L-glutamate [cytosol] + H+ [cytosol]
   Genes: W5W_RS0113830

52. Glycyl-L-asparagine transport via ABC system
   ATP [cytosol] + Glycyl-L-asparagine [extracellular space] + H2O [cytosol] → ADP [cytosol] + Glycyl-L-asparagine [cytosol] + H+ [cytosol] + phosphate [cytosol]
   Genes: W5W_RS0111525 or W5W_RS0111530 or W5W_RS0112460 or W5W_RS0110065

53. Glycyl-L-aspartate transport via ABC system
   ATP [cytosol] + Glycyl-L-aspartate [extracellular space] + H2O [cytosol] → ADP [cytosol] + Glycyl-L-aspartate [cytosol] + H+ [cytosol] + phosphate [cytosol]
   Genes: W5W_RS0111525 or W5W_RS0111530 or W5W_RS0112460 or W5W_RS0110065

54. Glycine betaine transport via ABC system
   ATP [cytosol] + glycine betaine [extracellular space] + H2O [cytosol] → ADP [cytosol] + glycine betaine [cytosol] + H+ [cytosol] + phosphate [cytosol]
   Genes: (W5W_RS0112620 or W5W_RS0114215) or W5W_RS0114230 or W5W_RS0114225

55. sn-Glycerol 3-phosphate transport via ABC system, EC 3.6.3.20
   ATP [cytosol] + Glycerol 3-phosphate [extracellular space] + H2O [cytosol] → ADP [cytosol] + Glycerol 3-phosphate [cytosol] + H+ [cytosol] + phosphate [cytosol]
   Genes: W5W_RS0103930

56. Gly-Cys ABC transporter
   ATP [cytosol] + Gly-Cys [extracellular space] + H2O [cytosol] → ADP [cytosol] + Gly-Cys [cytosol] + H+ [cytosol] + phosphate [cytosol]
   Genes: W5W_RS0111525 or W5W_RS0111530 or W5W_RS0112460 or W5W_RS0110065

57. Glycyl-L-glutamine transport via ABC system
   ATP [cytosol] + Glycyl-L-glutamine [extracellular space] + H2O [cytosol] → ADP [cytosol] + Glycyl-L-glutamine [cytosol] + H+ [cytosol] + phosphate [cytosol]
   Genes: W5W_RS0111525 or W5W_RS0111530 or W5W_RS0112460 or W5W_RS0110065

58. Glycyl-L-glutamate transport via ABC system
   ATP [cytosol] + Glycyl-L-glutamate [extracellular space] + H2O [cytosol] → ADP [cytosol] + Glycyl-L-glutamate [cytosol] + H+ [cytosol] + phosphate [cytosol]
   Genes: W5W_RS0111525 or W5W_RS0111530 or W5W_RS0112460 or W5W_RS0110065

59. Transport of Glycylleucine by the Apical Pept1 Amino Acid Transporters
   Glycylleucine [extracellular space] + H+ [extracellular space] → Glycylleucine [cytosol] + H+ [cytosol]
   Genes: W5W_RS0111525 or W5W_RS0111530 or W5W_RS0112460 or W5W_RS0110065

60. Glycyl-L-methionine transport via ABC system
   ATP [cytosol] + Glycyl-L-methionine [extracellular space] + H2O [cytosol] → ADP [cytosol] + Glycyl-L-methionine [cytosol] + H+ [cytosol] + phosphate [cytosol]
   Genes: W5W_RS0111525 or W5W_RS0111530 or W5W_RS0112460 or W5W_RS0110065

61. Glycyl-L-phenylalanine transport via ABC system
   ATP [cytosol] + Glycylphenylalanine [extracellular space] + H2O [cytosol] → ADP [cytosol] + Glycylphenylalanine [cytosol] + H+ [cytosol] + phosphate [cytosol]
   Genes: W5W_RS0111525 or W5W_RS0111530 or W5W_RS0112460 or W5W_RS0110065

62. Glycyl-L-proline transport via ABC system
   ATP [cytosol] + Glycylproline [extracellular space] + H2O [cytosol] → ADP [cytosol] + Glycylproline [cytosol] + H+ [cytosol] + phosphate [cytosol]
   Genes: W5W_RS0111525 or W5W_RS0111530 or W5W_RS0112460 or W5W_RS0110065

63. Glycyl-L-tyrosine transport via ABC system
   ATP [cytosol] + Glycyl-L-tyrosine [extracellular space] + H2O [cytosol] → ADP [cytosol] + Glycyl-L-tyrosine [cytosol] + H+ [cytosol] + phosphate [cytosol]
   Genes: W5W_RS0111525 or W5W_RS0111530 or W5W_RS0112460 or W5W_RS0110065

64. Glycine Reversible Transport via Proton Symport
   Glycine [extracellular space] + H+ [extracellular space] ⇌ Glycine [cytosol] + H+ [cytosol]
   Genes: W5W_RS0102075

65. H2O Transport via Diffusion
   H2O [extracellular space] ⇌ H2O [cytosol]

66. Heme transport via ABC system, EC 3.6.3.41
   ATP [cytosol] + H2O [cytosol] + Protoheme [extracellular space] → ADP [cytosol] + H+ [cytosol] + Protoheme [cytosol] + phosphate [cytosol]

67. Mercury (Hg+2) ABC transporter
   ATP [cytosol] + H2O [cytosol] + Hg2+ [cytosol] → ADP [cytosol] + H+ [cytosol] + Hg2+ [extracellular space] + phosphate [cytosol]
   Genes: W5W_RS0112315 or W5W_RS0102000 or W5W_RS0107785

68. Hypoxanthine Transport
   Hypoxanthine [extracellular space] ⇌ Hypoxanthine [cytosol]
   Genes: W5W_RS0104130

69. L-isoleucine reversible transport via proton symport
   H+ [extracellular space] + L-isoleucine [extracellular space] ⇌ H+ [cytosol] + L-isoleucine [cytosol]
   Genes: W5W_RS0111190

70. Transport of Inositol via Proton Symport, EC 2.6.1.42
   H+ [extracellular space] + myo-inositol [extracellular space] ⇌ H+ [cytosol] + myo-inositol [cytosol]
   Genes: W5W_RS0106370

71. Lactulose transport via proton symport
   H+ [extracellular space] + Lactulose [extracellular space] ⇌ H+ [cytosol] + Lactulose [cytosol]

72. lactose transport via ABC system (import)
   ATP [cytosol] + H2O [cytosol] + Lactose [extracellular space] → ADP [cytosol] + H+ [cytosol] + Lactose [cytosol] + phosphate [cytosol]

73. L-leucine reversible transport via proton symport
   H+ [extracellular space] + L-leucine [extracellular space] ⇌ H+ [cytosol] + L-leucine [cytosol]
   Genes: W5W_RS0111190

74. L-Lactate Reversible Transport via Proton Symport
   H+ [extracellular space] + L-lactate [extracellular space] ⇌ H+ [cytosol] + L-lactate [cytosol]
   Genes: W5W_RS0105190

75. maltohexaose transport via ABC system
   ATP [cytosol] + H2O [cytosol] + Maltohexaose [extracellular space] → ADP [cytosol] + H+ [cytosol] + Maltohexaose [cytosol] + phosphate [cytosol]
   Genes: W5W_RS0113715 or W5W_RS0113720 or (W5W_RS0113710 or W5W_RS0105475)

76. Maltotriose transport via ABC system, EC 3.6.3
   ATP [cytosol] + H2O [cytosol] + maltotriose [extracellular space] → ADP [cytosol] + H+ [cytosol] + maltotriose [cytosol] + phosphate [cytosol]
   Genes: W5W_RS0113715 and W5W_RS0113720 and unknown gene and (W5W_RS0113710 or W5W_RS0105475)

77. maltose transport via ABC system, EC 3.6.3.19
   ATP [cytosol] + H2O [cytosol] + Maltose [extracellular space] → ADP [cytosol] + H+ [cytosol] + Maltose [cytosol] + phosphate [cytosol]
   Genes: unknown genes and W5W_RS0108515) or (W5W_RS0113715 and (W5W_RS0105475 or W5W_RS0113710) and W5W_RS0113720)

78. maltose transport via PEP:Pyr PTS
   Maltose [extracellular space] + Phosphoenolpyruvate [cytosol] → Maltose 6-phosphate [cytosol] + Pyruvate [cytosol]
   Genes: unknown genes and W5W_RS0107065

79. mannose transport via ABC transporter
   ATP [cytosol] + H2O [cytosol] + D-Mannose [extracellular space] → ADP [cytosol] + H+ [cytosol] + D-Mannose [cytosol] + phosphate [cytosol]

80. D-mannose transport via PEP:Pyr PTS
   D-Mannose [extracellular space] + Phosphoenolpyruvate [cytosol] → D-Mannose 6-phosphate [cytosol] + Pyruvate [cytosol]
   Genes: W5W_RS0103845 or (W5W_RS0107065 and unknown genes and W5W_RS0103840)

81. L-methionyl-L-alanine transport via ABC system
   ATP [cytosol] + H2O [cytosol] + L-methionyl-L-alanine [extracellular space] → ADP [cytosol] + H+ [cytosol] + L-methionyl-L-alanine [cytosol] + phosphate [cytosol]
   Genes: W5W_RS0111525 or W5W_RS0111530 or W5W_RS0112460 or W5W_RS0110065

82. D-methionine transport via ABC system
   ATP [cytosol] + H2O [cytosol] + D-Methionine [extracellular space] → ADP [cytosol] + H+ [cytosol] + D-Methionine [cytosol] + phosphate [cytosol]
   Genes: W5W_RS0101645 and unknown gene and W5W_RS0101640

83. L-methionine S-oxide transport via ABC system
   ATP [cytosol] + H2O [cytosol] + L-Methionine Sulfoxide [extracellular space] → ADP [cytosol] + H+ [cytosol] + L-Methionine Sulfoxide [cytosol] + phosphate [cytosol]
   Genes: W5W_RS0101640 and unknown gene and W5W_RS0101645

84. L-methionine R-oxide transport via ABC system
   ATP [cytosol] + H2O [cytosol] + L-methionine-R-sulfoxide [extracellular space] → ADP [cytosol] + H+ [cytosol] + L-methionine-R-sulfoxide [cytosol] + phosphate [cytosol]
   Genes: W5W_RS0101645 and W5W_RS0101640 and unknown gene

85. L-methionine transport via ABC system
   ATP [cytosol] + H2O [cytosol] + L-methionine [extracellular space] → ADP [cytosol] + H+ [cytosol] + L-methionine [cytosol] + phosphate [cytosol]
   Genes: W5W_RS0101640 and unknown gene and W5W_RS0101645

86. Menaquinone secretion (menaquinone 7)
   Menaquinone 7 [extracellular space] → Menaquinone 7 [cytosol]

87. mannitol transport via PEP:Pyr PTS
   D-Mannitol [extracellular space] + Phosphoenolpyruvate [cytosol] → D-Mannitol 1-phosphate [cytosol] + Pyruvate [cytosol]
   Genes: unknown gene and W5W_RS0107065 and unknown genes

88. manganese transport in via proton symport
   H+ [extracellular space] + Mn2+ [extracellular space] → H+ [cytosol] + Mn2+ [cytosol]

89. Sodium Proton Antiporter (H:Na Is 1:1)
   H+ [extracellular space] + Sodium [cytosol] ⇌ H+ [cytosol] + Sodium [extracellular space]
   Genes: W5W_RS0109075 or W5W_RS0108200 or (W5W_RS0101550 and W5W_RS0108200)

90. Transport of Ammonium ion, EC 3.2.1.18
   Ammonium [extracellular space] ⇌ Ammonium [cytosol]

91. NMN permease
   NMN [extracellular space] → NMN [cytosol]

92. nitrite transport in via proton symport, irreversible
   H+ [extracellular space] + Nitrite [extracellular space] → H+ [cytosol] + Nitrite [cytosol]
   Genes: W5W_RS0113330

93. nitrate transport in via proton symport
   H+ [extracellular space] + Nitrate [extracellular space] → H+ [cytosol] + Nitrate [cytosol]
   Genes: W5W_RS0113330

94. O2 transport in via diffusion
   O2 [extracellular space] → O2 [cytosol]

95. Octadecanoate transport via proton symport
   H+ [extracellular space] + octadecanoate (n-C18:0) [extracellular space] → H+ [cytosol] + octadecanoate (n-C18:0) [cytosol]

96. Lead (Pb+2) ABC transporter
   ATP [cytosol] + H2O [cytosol] + Lead [cytosol] → ADP [cytosol] + H+ [cytosol] + Lead [extracellular space] + phosphate [cytosol]
   Genes: W5W_RS0112315 or W5W_RS0102000 or W5W_RS0107785

97. Transport of Orthophosphate, EC 3.2.1.18
   H+ [extracellular space] + phosphate [extracellular space] ⇌ H+ [cytosol] + phosphate [cytosol]
   Genes: W5W_RS0109785

98. Diphosphate exporter
   Diphosphate [cytosol] → Diphosphate [extracellular space]
   Genes: W5W_RS0109785

99. Transport of Proline via Pat4
   L-proline [extracellular space] ⇌ L-proline [cytosol]
   Genes: W5W_RS0109560

100. L-proline transport via ABC system
   ATP [cytosol] + H2O [cytosol] + L-proline [extracellular space] → ADP [cytosol] + H+ [cytosol] + phosphate [cytosol] + L-proline [cytosol]
   Genes: (W5W_RS0114215 or W5W_RS0112620) or W5W_RS0114230

101. L proline transport in via proton symport
   H+ [extracellular space] + L-proline [extracellular space] → H+ [cytosol] + L-proline [cytosol]
   Genes: W5W_RS0109560

102. Na+/Proline-L Symporter
   Sodium [extracellular space] + L-proline [extracellular space] → Sodium [cytosol] + L-proline [cytosol]
   Genes: W5W_RS0109665

103. Putrescine-ABC transport, EC 3.6.3.31
   ATP [cytosol] + H2O [cytosol] + Putrescine [extracellular space] → ADP [cytosol] + H+ [cytosol] + phosphate [cytosol] + Putrescine [cytosol]
   Genes: unknown genes and W5W_RS0107965 and unknown genes

104. riboflavin transport in via proton symport reversible
   H+ [extracellular space] + Riboflavin [extracellular space] ⇌ H+ [cytosol] + Riboflavin [cytosol]

105. D-ribose transport via ABC system, EC 3.6.3.17
   ATP [cytosol] + H2O [cytosol] + D-ribose [extracellular space] → ADP [cytosol] + H+ [cytosol] + phosphate [cytosol] + D-ribose [cytosol]

106. salicin transport via PEP:Pyr PTS
   Phosphoenolpyruvate [cytosol] + Salicin [extracellular space] → Pyruvate [cytosol] + Salicin 6-phosphate [cytosol]
   Genes: unknown gene and W5W_RS0110635 and W5W_RS0107065 and W5W_RS0110635 and W5W_RS0110635

107. D sorbitol transport via PEPPyr PTS
   Phosphoenolpyruvate [cytosol] + D-glucitol [extracellular space] → Pyruvate [cytosol] + D-Sorbitol 6-phosphate [cytosol]
   Genes: unknown genes and W5W_RS0107065

108. L-serine reversible transport via proton symport
   H+ [extracellular space] + L-serine [extracellular space] ⇌ H+ [cytosol] + L-serine [cytosol]
   Genes: W5W_RS0102075

109. spermidine transport via ABC system, EC 3.6.3.31
   ATP [cytosol] + H2O [cytosol] + Spermidine [extracellular space] → ADP [cytosol] + H+ [cytosol] + phosphate [cytosol] + Spermidine [cytosol]
   Genes: unknown genes and W5W_RS0107965

110. succinate transport via proton symport
   H+ [extracellular space] + Succinate [extracellular space] ⇌ H+ [cytosol] + Succinate [cytosol]

111. sucrose transport via PEP:Pyr PTS, EC 2.7.1.69
   Phosphoenolpyruvate [cytosol] + Sucrose [extracellular space] → Pyruvate [cytosol] + Sucrose 6-phosphate [cytosol]
   Genes: W5W_RS0109775 and W5W_RS0107065 and W5W_RS0109775 and unknown gene

112. sulfate transport via ABC system, EC 3.6.3.25
   ATP [cytosol] + H2O [cytosol] + sulfate [extracellular space] → ADP [cytosol] + H+ [cytosol] + phosphate [cytosol] + sulfate [cytosol]
   Genes: W5W_RS14790

113. Thymidine Transport in via Proton Symport Reversible
   H+ [extracellular space] + Thymidine [extracellular space] ⇌ H+ [cytosol] + Thymidine [cytosol]

114. thiamine transport via ABC system
   ATP [cytosol] + H2O [cytosol] + Thiamin [extracellular space] → ADP [cytosol] + H+ [cytosol] + phosphate [cytosol] + Thiamin [cytosol]
   Genes: W5W_RS0103155 and W5W_RS0103150 and W5W_RS0103145

115. Thiamine Transport in via Proton Antiport
   H+ [cytosol] + Thiamin [extracellular space] ⇌ H+ [extracellular space] + Thiamin [cytosol]
   Genes: W5W_RS0102625 or W5W_RS0102670

116. trehalose transport via PEP:Pyr PTS, EC 2.7.1.69
   Phosphoenolpyruvate [cytosol] + Trehalose [extracellular space] → Pyruvate [cytosol] + alpha,alpha-Trehalose 6-phosphate [cytosol]
   Genes: unknown gene and W5W_RS0107355 and W5W_RS0107355 and W5W_RS0107065

117. L-tryptophan reversible transport via proton symport
   H+ [extracellular space] + L-tryptophan [extracellular space] ⇌ H+ [cytosol] + L-tryptophan [cytosol]

118. L-tyrosine reversible transport via proton symport
   H+ [extracellular space] + L-tyrosine [extracellular space] ⇌ H+ [cytosol] + L-tyrosine [cytosol]

119. uracil transport in via proton symport reversible
   H+ [extracellular space] + uracil [extracellular space] ⇌ H+ [cytosol] + uracil [cytosol]
   Genes: (W5W_RS0102670 or W5W_RS0102625) or W5W_RS0101290

120. L-valine reversible transport via proton symport
   H+ [extracellular space] + L-valine [extracellular space] ⇌ H+ [cytosol] + L-valine [cytosol]
   Genes: W5W_RS0111190

121. D-xylose transport via ABC system
   ATP [cytosol] + H2O [cytosol] + aldehydo-D-xylose [extracellular space] → ADP [cytosol] + H+ [cytosol] + phosphate [cytosol] + aldehydo-D-xylose [cytosol]

122. D-Xylose Reversible Transport
   aldehydo-D-xylose [extracellular space] ⇌ aldehydo-D-xylose [cytosol]
   Genes: W5W_RS0102975

123. Major Facilitator (Mfs) Tcdb:2.A.18.6.3
   L-glutamate [extracellular space] + Sodium [extracellular space] → L-glutamate [cytosol] + Sodium [cytosol]
   Genes: W5W_RS0113830

124. Y+Lat2 Utilized Transport
   L-arginine [extracellular space] + Ornithine [cytosol] ⇌ L-arginine [cytosol] + Ornithine [extracellular space]
   Genes: W5W_RS0109475 or W5W_RS0101380

125. Major Facilitator(MFS) TCDB:2.A.1.14.6
   Chloride [extracellular space] ⇌ Chloride [cytosol]
   Genes: W5W_RS0109165

126. Copper transport via ABC system, EC 3.6.3.4
   ATP [cytosol] + Cu2+ [extracellular space] + H2O [cytosol] → ADP [cytosol] + Cu2+ [cytosol] + H+ [cytosol] + phosphate [cytosol]
   Genes: W5W_RS0107785 or W5W_RS0102000 or W5W_RS0112315

127. Copper export via ATPase, EC 3.6.3, 3.6.3.4
   ATP [cytosol] + Cu2+ [cytosol] + H2O [cytosol] → ADP [cytosol] + Cu2+ [extracellular space] + H+ [cytosol] + phosphate [cytosol]
   Genes: W5W_RS0102000 or W5W_RS0112315 or W5W_RS0107785

128. L-lysine reversible transport via proton symport
   H+ [extracellular space] + L-lysine [extracellular space] ⇌ H+ [cytosol] + L-lysine [cytosol]
   Genes: W5W_RS0110345 or W5W_RS0102730

129. L-lysine transport out via proton antiport (cytoplasm to extracellular)
   H+ [extracellular space] + L-lysine [cytosol] → H+ [cytosol] + L-lysine [extracellular space]
   Genes: W5W_RS0111960

130. magnesium transport via ABC system, EC 3.6.3.2
   ATP [cytosol] + H2O [cytosol] + magnesium [extracellular space] → ADP [cytosol] + H+ [cytosol] + magnesium [cytosol] + phosphate [cytosol]

131. magnesium transport in/out via permease (no H+)
   magnesium [cytosol] ⇌ magnesium [extracellular space]
   Genes: W5W_RS0108195

Genes: W5W_RS0107090, W5W_RS0107065, W5W_RS0101445, W5W_RS0111525, W5W_RS0111530, W5W_RS0112460, W5W_RS0110065, W5W_RS0111350, W5W_RS0111365, W5W_RS0102670, W5W_RS0102625, W5W_RS0110635, W5W_RS0108515, W5W_RS0112445, W5W_RS0102000, W5W_RS0112315, W5W_RS0107785, W5W_RS0106885, W5W_RS0101420, W5W_RS0108195, W5W_RS0102075, W5W_RS0101035, W5W_RS0104345, W5W_RS0104350, W5W_RS0104525, W5W_RS0108295, W5W_RS0113830, W5W_RS0112620, W5W_RS0114215, W5W_RS0114230, W5W_RS0114225, W5W_RS0103930, W5W_RS0104130, W5W_RS0111190, W5W_RS0106370, W5W_RS0105570, W5W_RS0110440, W5W_RS0105550, W5W_RS0110435, W5W_RS0110345, W5W_RS0102730, W5W_RS0111960, W5W_RS0105190, W5W_RS0113715, W5W_RS0113720, W5W_RS0113710, W5W_RS0105475, W5W_RS0103845, W5W_RS0103840, W5W_RS0101645, W5W_RS0101640, W5W_RS0109075, W5W_RS0108200, W5W_RS0101550, W5W_RS0113330, W5W_RS0109785, W5W_RS0109560, W5W_RS0109665, W5W_RS0107965, W5W_RS0109775, W5W_RS14790, W5W_RS0103155, W5W_RS0103150, W5W_RS0103145, W5W_RS0107355, W5W_RS0101290, W5W_RS0102975, W5W_RS0110730, W5W_RS0106805, W5W_RS0110740, W5W_RS0110735, W5W_RS0109475, W5W_RS0101380, W5W_RS0109165